Path2Models BMID000000141886: Isoquinoline alkaloid biosynthesis
Organism: Streptosporangium roseum (strain ATCC 12428 / DSM 43021 / JCM 3005 / NI 9100)
4 reactions and 7 genes.
The model assigns no subsystems; reactions are grouped by the KEGG pathway of their KEGG reaction, so a group may be only a fragment of its pathway. Arrows are two-way because the pipeline did not curate directions.

- H2O + dopamine + dioxygen <=> 3,4-dihydroxyphenylacetaldehyde + NH4(+) + hydrogen peroxide in the intracellular. 4-(2-Aminoethyl)-1,2-benzenediol:oxygen oxidoreductase(deaminating)(flavin-containing) (EC 1.4.3.21, 1.4.3.4, 1.4.3.6, 1.4.9.2), encoded by Sros_5603 or Sros_8119 or Sros_8167. KEGG R04300.
- H(+) + H2O + dioxygen + L-tyrosine zwitterion <=> H(+) + NH4(+) + 3-(4-hydroxyphenyl)pyruvate + hydrogen peroxide in the intracellular. L-Tyrosine:oxygen oxidoreductase (deaminating) (EC 1.4.3.2), encoded by Sros_0381 or Sros_2908 or Sros_9291. KEGG R00729.
- 2-oxoglutarate + L-tyrosine zwitterion <=> 3-(4-hydroxyphenyl)pyruvate + L-glutamate in the intracellular. L-tyrosine:2-oxoglutarate aminotransferase (EC 2.6.1.1, 2.6.1.5, 2.6.1.57, 2.6.1.9), encoded by Sros_9291 or Sros_0381 or Sros_2908. KEGG R00734.
- 5,6,7,8-tetrahydrobiopterin + dioxygen + L-tyrosine zwitterion <=> L-dopa zwitterion + 4a-hydroxytetrahydrobiopterin in the intracellular. L-tyrosine,tetrahydrobiopterin:oxygen oxidoreductase(3-hydroxylating) (EC 1.14.16.2), encoded by MetaCyc_GI0V_8401_MONOMER. KEGG R07212.